Path2Models BMID000000141468: Aminoacyl-tRNA biosynthesis
Organism: Caenorhabditis elegans
23 reactions and 31 genes.
The model assigns no subsystems; reactions are grouped by the KEGG pathway of their KEGG reaction, so a group may be only a fragment of its pathway. Arrows are two-way because the pipeline did not curate directions.

1. selenophosphate:O-phospho-L-seryl-tRNA(Sec) selenium transferase (MNXR60697_i), EC 2.9.1.2
   selenophosphate + H2O + O-Phosphoseryl-tRNA(Sec) <=> 2 phosphate + L-selenocysteinyl-tRNA(Sec)  (intracellular)
   Genes: CELE_D1054_13
   KEGG R08224

2. L-Cysteine:tRNA(Cys) ligase (AMP-forming) (MNXR55176_i), EC 6.1.1.16
   H(+) + ATP + L-cysteine zwitterion + tRNA(Cys) <=> diphosphate(3-) + AMP + L-cysteinyl-tRNA(Cys)  (intracellular)
   Genes: CELE_Y23H5A_7
   KEGG R03650

3. L-glutamate:tRNA(Glu) ligase (AMP-forming) (MNXR48752_i), EC 6.1.1.17, 6.1.1.24
   ATP + L-glutamate + tRNA(Glu) <=> diphosphate(3-) + AMP + L-glutamyl-tRNA(Glu)  (intracellular)
   Genes: CELE_T07A9_2 or CELE_ZC434_5
   KEGG R05578

4. Glu-tRNA(Gln):L-glutamine amido-ligase(ADP-forming) (MNXR59559_i), EC 6.3.5.7
   H2O + ATP + L-glutamine zwitterion + L-glutamyl-tRNA(Glu) <=> 2 H(+) + ADP + L-glutamate + Gln-tRNA(Gln) + phosphate  (intracellular)
   Genes: CELE_Y41D4A_6
   KEGG R03905

5. L-Glutamine:tRNA(Gln) ligase (AMP-forming) (MNXR35885_i), EC 6.1.1.18
   H(+) + diphosphate(3-) + AMP + Gln-tRNA(Gln) <=> ATP + L-glutamine zwitterion + tRNA(Gln)  (intracellular)
   Genes: CELE_Y41E3_4
   KEGG R03652

6. Asp-tRNA(Asn):L-glutamine amido-ligase (ADP-forming) (MNXR36000_i), EC 6.3.5.6
   H2O + ATP + L-glutamine zwitterion + L-aspartyl-tRNA(Asn) <=> 2 H(+) + ADP + L-glutamate + Asn-tRNA(Asn) + phosphate  (intracellular)
   Genes: CELE_Y41D4A_6
   KEGG R04212

7. L-Asparagine:tRNA(Asn) ligase (AMP-forming) (MNXR48605_i), EC 6.1.1.22
   H(+) + diphosphate(3-) + AMP + Asn-tRNA(Asn) <=> L-asparagine zwitterion + ATP + tRNA(Asn)  (intracellular)
   Genes: CELE_F22D6_3
   KEGG R03648

8. L-Isoleucine:tRNA(Ile) ligase (AMP-forming) (MNXR48610_i), EC 6.1.1.5
   H(+) + diphosphate(3-) + AMP + L-isoleucyl-tRNA(Ile) <=> L-isoleucine zwitterion + ATP + tRNA(Ile)  (intracellular)
   Genes: CELE_R11A8_6
   KEGG R03656

9. L-Phenylalanine:tRNA(Ala) ligase (AMP-forming) (MNXR48614_i), EC 6.1.1.20
   H(+) + diphosphate(3-) + AMP + L-phenylalanyl-tRNA(Phe) <=> ATP + tRNA(Phe) + L-phenylalanine  (intracellular)
   Genes: CELE_F22B5_9 or CELE_T08B2_9 or CELE_Y60A3A_13
   KEGG R03660

10. L-Arginine:tRNA(Arg) ligase (AMP-forming) (MNXR48603_i), EC 6.1.1.19
   2 H(+) + diphosphate(3-) + AMP + Arg-tRNA(Arg) <=> ATP + L-argininium(1+) + tRNA(Arg)  (intracellular)
   Genes: CELE_C29H12_1 or CELE_F26F4_10
   KEGG R03646

11. glycine:tRNA(Gly) ligase (AMP-forming) (MNXR48608_i), EC 6.1.1.14
   H(+) + diphosphate(3-) + AMP + glycyl-tRNA(Gly) <=> glycine + ATP + tRNA(Gly)  (intracellular)
   Genes: CELE_T10F2_1
   KEGG R03654

12. L-Aspartate:tRNA(Asp) ligase (AMP-forming) (MNXR55086_i), EC 6.1.1.12, 6.1.1.23
   ATP + L-aspartate(1-) + tRNA(Asp) <=> diphosphate(3-) + AMP + L-aspartyl-tRNA(Asn)  (intracellular)
   Genes: CELE_B0464_1 or CELE_F10C2_6
   KEGG R05577

13. L-Serine:tRNA(Ser) ligase (AMP-forming) (MNXR48615_i), EC 6.1.1.11
   H(+) + diphosphate(3-) + AMP + L-seryl-tRNA(Ser) <=> ATP + L-serine + tRNA(Ser)  (intracellular)
   Genes: CELE_C47E12_1 or CELE_W03B1_4
   KEGG R03662

14. L-serine:tRNASec ligase (AMP-forming) (MNXR60695_i), EC 6.1.1.11
   H(+) + ATP + L-serine + tRNA(Sec) <=> diphosphate(3-) + AMP + L-seryl-tRNA(Sec)  (intracellular)
   Genes: CELE_C47E12_1 or CELE_W03B1_4
   KEGG R08218

15. L-Methionine:tRNAMet ligase (AMP-forming) (MNXR48613_i), EC 6.1.1.10
   H(+) + diphosphate(3-) + AMP + Met-tRNA(Met) <=> ATP + L-methionine zwitterion + tRNA(Met)  (intracellular)
   Genes: CELE_F58B3_5 or CELE_Y105E8A_20
   KEGG R03659

16. L-Valine:tRNAVal ligase (AMP-forming) (MNXR50045_i), EC 6.1.1.9
   H(+) + diphosphate(3-) + AMP + L-valyl-tRNA(Val) <=> L-valine zwitterion + ATP + tRNA(Val)  (intracellular)
   Genes: CELE_Y87G2A_5
   KEGG R03665

17. L-Alanine:tRNA(Ala) ligase (AMP-forming) (MNXR39686_i), EC 6.1.1.7
   H(+) + diphosphate(3-) + AMP + Ala-tRNA(Ala) <=> ATP + L-alanine zwitterion + tRNA(Ala)  (intracellular)
   Genes: CELE_F28H1_3 or CELE_W02B12_6
   KEGG R03038

18. L-Lysine:tRNALys ligase (AMP-forming) (MNXR55679_i), EC 6.1.1.6
   H(+) + ATP + L-lysinium(1+) + MNXM95609 <=> diphosphate(3-) + AMP + L-lysyl-tRNA(Lys)  (intracellular)
   Genes: CELE_T02G5_9
   KEGG R03658

19. L-Leucine:tRNA(Leu) ligase (AMP-forming) (MNXR48611_i), EC 6.1.1.4
   H(+) + diphosphate(3-) + AMP + Leu-tRNA(Leu) <=> L-leucine zwitterion + ATP + tRNA(Leu)  (intracellular)
   Genes: CELE_R74_1 or CELE_ZK524_3
   KEGG R03657

20. L-Threonine:tRNA(Thr) ligase (AMP-forming) (MNXR48616_i), EC 6.1.1.3
   H(+) + diphosphate(3-) + AMP + L-threonyl-tRNA(Thr) <=> L-threonine zwitterion + ATP + tRNA(Thr)  (intracellular)
   Genes: CELE_C47D12_6
   KEGG R03663

21. L-Tryptophan -tRNA(Trp) ligase (AMP-forming) (MNXR48617_i), EC 6.1.1.2
   H(+) + diphosphate(3-) + AMP + L-tryptophyl-tRNA(Trp) <=> ATP + tRNA(Trp) + L-tryptophan zwitterion  (intracellular)
   Genes: CELE_Y80D3A_1
   KEGG R03664

22. L-Tyrosine:tRNA(Tyr) ligase (AMP-forming) (MNXR39679_i), EC 6.1.1.1
   H(+) + diphosphate(3-) + AMP + L-tyrosyl-tRNA(Tyr) <=> ATP + L-tyrosine zwitterion + tRNA(Tyr)  (intracellular)
   Genes: CELE_Y105E8A_19
   KEGG R02918

23. L-proline:tRNA(Pro) ligase (AMP-forming) (MNXR39691_i), EC 6.1.1.15
   H(+) + diphosphate(3-) + AMP + L-prolyl-tRNA(Pro) <=> L-proline + ATP + tRNA(Pro)  (intracellular)
   Genes: CELE_T20H4_3 or CELE_T27F6_5
   KEGG R03661

Genes: CELE_D1054_13, CELE_T07A9_2, CELE_ZC434_5, CELE_R11A8_6, CELE_F22D6_3, CELE_F22B5_9, CELE_T08B2_9, CELE_Y60A3A_13, CELE_C29H12_1, CELE_F26F4_10, CELE_Y41E3_4, CELE_Y23H5A_7, CELE_T10F2_1, CELE_B0464_1, CELE_F10C2_6, CELE_C47E12_1, CELE_W03B1_4, CELE_F58B3_5, CELE_Y105E8A_20, CELE_Y87G2A_5, CELE_F28H1_3, CELE_W02B12_6, CELE_T02G5_9, CELE_R74_1, CELE_ZK524_3, CELE_C47D12_6, CELE_Y80D3A_1, CELE_Y105E8A_19, CELE_T20H4_3, CELE_T27F6_5, CELE_Y41D4A_6